Tryptophan metabolism - Methanothermobacter sp. CaT2
KEGG pathway metc00380
Organism: Methanothermobacter sp. CaT2 (Prokaryotes > Archaea > Methanobacteriota > Methanothermobacter)
The steps and any description are KEGG's general ones. This genome's genes are matched to them by orthology.
Class: Metabolism > Amino acid metabolism

## Reactions
- 2-Oxoadipate => Glutaryl-CoA. 2-Oxoadipate + CoA + NAD+ <=> Glutaryl-CoA + CO2 + NADH + H+ (R01933, EC 1.2.1.-). Catalysed by dihydrolipoyl dehydrogenase: MTCT_1504.
- Acetoacetyl-CoA => Acetyl-CoA. 2 Acetyl-CoA <=> CoA + Acetoacetyl-CoA (R00238, EC 2.3.1.9). Catalysed by acetyl-CoA C-acetyltransferase: MTCT_0709.
